# Biosynthesis of secondary metabolites - Aeribacillus composti (part 2 of 2)
KEGG pathway acop01110
Organism: Aeribacillus composti (Prokaryotes > Bacteria > Bacilli > Aeribacillus)
Derived from the reference map by orthology, which does not show that the pathway is active here.

## Further reactions
- Acetyl-CoA <=> Malonyl-CoA. ATP + Acetyl-CoA + HCO3- <=> ADP + Orthophosphate + Malonyl-CoA (R00742, EC 6.4.1.2). Catalysed by acetyl-CoA carboxylase, biotin carboxylase subunit: RI196_09155, accC (RI196_10150), accC (RI196_12430); acetyl-CoA carboxylase carboxyl transferase subunit alpha: accA (RI196_13875); acetyl-CoA carboxylase carboxyl transferase subunit beta: accD (RI196_13880); acetyl-CoA carboxylase biotin carboxyl carrier protein: RI196_09160, RI196_10155, accB (RI196_12435).
- Acetaldehyde <=> Acetate. Acetaldehyde + NAD+ + H2O <=> Acetate + NADH + H+ (R00710, EC 1.2.1.3). Catalysed by aldehyde dehydrogenase (NAD+): RI196_08415, RI196_08625, RI196_09750, RI196_14795.
- Acetate <=> Acetyl-CoA. ATP + Acetate + CoA <=> AMP + Diphosphate + Acetyl-CoA (R00235, EC 6.2.1.1). Catalysed by acetyl-CoA synthetase: acsA (RI196_14220).
- Propanoyl-CoA + Acetyl-CoA <=> 2-Methylacetoacetyl-CoA. Propanoyl-CoA + Acetyl-CoA <=> CoA + 2-Methylacetoacetyl-CoA (R00927, EC 2.3.1.16). Catalysed by acetyl-CoA acyltransferase: RI196_04225.
- Malonyl-CoA <=> Dodecanoyl-[acyl-carrier protein]. Malonyl-CoA + Acetyl-CoA <=> Dodecanoyl-[acyl-carrier protein] (R11671). Catalysed by 3-oxoacyl-[acyl-carrier protein] reductase: RI196_02590, RI196_02595, RI196_07095, RI196_07415, RI196_10420, fabG (RI196_10900), RI196_13925; enoyl-[acyl-carrier protein] reductase I: fabI (RI196_05570); [acyl-carrier-protein] S-malonyltransferase: fabD.
- L-Aspartate <=> Oxaloacetate. L-Aspartate + 2-Oxoglutarate <=> Oxaloacetate + L-Glutamate (R00355, EC 2.6.1.1). Catalysed by aspartate aminotransferase: RI196_11515.
- Oxaloacetate <=> Phosphoenolpyruvate. ATP + Oxaloacetate <=> ADP + Phosphoenolpyruvate + CO2 (R00341, EC 4.1.1.49). Catalysed by phosphoenolpyruvate carboxykinase (ATP): pckA (RI196_04845).
- Phosphoenolpyruvate + Glycerone <=> Pyruvate + Glycerone phosphate (R01012, EC 2.7.1.121). Catalysed by phosphoenolpyruvate---glycerone phosphotransferase subunit DhaK: dhaK (RI196_10245), dhaK (RI196_14920).
- sn-Glycerol 1-phosphate <=> Heptaprenylglyceryl phosphate. sn-Glycerol 1-phosphate + all-trans-Heptaprenyl diphosphate <=> Heptaprenylglyceryl phosphate + Diphosphate (R12699, EC 2.5.1.-). Catalysed by heptaprenylglyceryl phosphate synthase: RI196_16685.
- Heptaprenylglycerol <=> Diacetylheptaprenylglycerol. Heptaprenylglycerol + 2 Acetyl-CoA <=> Diacetylheptaprenylglycerol + 2 CoA (R12701, EC 2.3.1.-). Catalysed by heptaprenylglycerol acetyltransferase: RI196_03535.
- Pyruvate <=> Phosphoenolpyruvate. ATP + Pyruvate <=> ADP + Phosphoenolpyruvate (R00200, EC 2.7.1.40). Catalysed by pyruvate kinase: pyk (RI196_13865).
- Pyruvate <=> Acetyl-CoA. Pyruvate + CoA + NAD+ <=> Acetyl-CoA + CO2 + NADH + H+ (R00209, EC 1.2.1.104). Catalysed by pyruvate dehydrogenase E1 component subunit alpha: pdhA (RI196_08035); pyruvate dehydrogenase E1 component subunit beta: RI196_08040; dihydrolipoyl dehydrogenase: lpdA; pyruvate dehydrogenase E2 component (dihydrolipoyllysine-residue acetyltransferase): RI196_02435, RI196_02555, RI196_08045, RI196_14815, RI196_18010.
- Pyruvate <=> Acetyl-CoA. 2 Reduced ferredoxin + Acetyl-CoA + CO2 + 2 H+ <=> 2 Oxidized ferredoxin + Pyruvate + CoA (R01196, EC 1.2.7.11). Catalysed by 2-oxoglutarate/2-oxoacid ferredoxin oxidoreductase subunit alpha: RI196_10370; 2-oxoglutarate/2-oxoacid ferredoxin oxidoreductase subunit beta: RI196_10365.
- L-Tyrosine <=> 3-(4-Hydroxyphenyl)pyruvate. L-Tyrosine + 2-Oxoglutarate <=> 3-(4-Hydroxyphenyl)pyruvate + L-Glutamate (R00734, EC 2.6.1.1, 2.6.1.9). Catalysed by aspartate aminotransferase: RI196_11515; histidinol-phosphate aminotransferase: hisC.
- Dimethylallyl diphosphate <=> tRNA containing 6-isopentenyladenosine. Dimethylallyl diphosphate + tRNA adenine <=> Diphosphate + tRNA containing 6-isopentenyladenosine (R01122, EC 2.5.1.75). Catalysed by tRNA dimethylallyltransferase: miaA (RI196_10335).
- Dimethylallyl diphosphate <=> 1-Hydroxy-2-methyl-2-butenyl 4-diphosphate. Dimethylallyl diphosphate + 2 Oxidized ferredoxin + H2O <=> 1-Hydroxy-2-methyl-2-butenyl 4-diphosphate + 2 Reduced ferredoxin + 2 H+ (R08210, EC 1.17.7.4). Catalysed by 4-hydroxy-3-methylbut-2-en-1-yl diphosphate reductase: RI196_12790.
- Menaquinone <=> Menaquinol. Menaquinone + H+ + NADH <=> Menaquinol + NAD+ (R02964, EC 1.6.5.2). Catalysed by NAD(P)H dehydrogenase (quinone): RI196_14670; NAD(P)H dehydrogenase (quinone): wrbA (RI196_07510); NAD(P)H dehydrogenase (quinone): RI196_06020.
- Phylloquinol <=> Phylloquinone. Phylloquinone + NADH + H+ <=> Phylloquinol + NAD+ (R03816, EC 1.6.5.2). Catalysed by NAD(P)H dehydrogenase (quinone): RI196_14670; NAD(P)H dehydrogenase (quinone): wrbA; NAD(P)H dehydrogenase (quinone): RI196_06020.
- 2-Oxoglutarate <=> Succinyl-CoA. 2 Reduced ferredoxin + Succinyl-CoA + CO2 + 2 H+ <=> 2 Oxidized ferredoxin + 2-Oxoglutarate + CoA (R01197, EC 1.2.7.11, 1.2.7.3). Catalysed by 2-oxoglutarate/2-oxoacid ferredoxin oxidoreductase subunit alpha: RI196_10370; 2-oxoglutarate/2-oxoacid ferredoxin oxidoreductase subunit beta: RI196_10365.
- 2-Oxoglutarate <=> Succinyl-CoA. 2-Oxoglutarate + CoA + NAD+ <=> Succinyl-CoA + CO2 + NADH + H+ (R08549, EC 1.2.1.105). Catalysed by 2-oxoglutarate dehydrogenase E1 component: sucA (RI196_08385); dihydrolipoyl dehydrogenase: lpdA; 2-oxoglutarate dehydrogenase E2 component (dihydrolipoamide succinyltransferase): odhB (RI196_08390).
- L-Glutamate <=> 2-Oxoglutarate. 2 L-Glutamate + NADP+ <=> L-Glutamine + 2-Oxoglutarate + NADPH + H+ (R00114, EC 1.4.1.13). Catalysed by glutamate synthase (NADPH) large chain: gltB (RI196_12310); glutamate synthase (NADPH) small chain: RI196_12305.
- L-Glutamate <=> L-Glutamyl 5-phosphate. ATP + L-Glutamate <=> ADP + L-Glutamyl 5-phosphate (R00239, EC 2.7.2.11). Catalysed by glutamate 5-kinase: proB (RI196_15190).
- L-Glutamate <=> N-Acetyl-L-glutamate. Acetyl-CoA + L-Glutamate <=> CoA + N-Acetyl-L-glutamate (R00259, EC 2.3.1.1). Catalysed by amino-acid N-acetyltransferase: RI196_16140; glutamate N-acetyltransferase / amino-acid N-acetyltransferase: argJ (RI196_05360).
- N-Acetyl-L-glutamate <=> N-Acetyl-L-glutamate 5-phosphate. ATP + N-Acetyl-L-glutamate <=> ADP + N-Acetyl-L-glutamate 5-phosphate (R02649, EC 2.7.2.8). Catalysed by acetylglutamate kinase: argB (RI196_05365).
- Uroporphyrinogen I <=> Coproporphyrinogen I. Uroporphyrinogen I <=> Coproporphyrinogen I + 4 CO2 (R04972, EC 4.1.1.37). Catalysed by uroporphyrinogen decarboxylase: hemE.
- Coproporphyrinogen III <=> Coproporphyrin III. Coproporphyrinogen III + 3 Oxygen <=> Coproporphyrin III + 3 Hydrogen peroxide (R04178, EC 1.3.3.15). Catalysed by protoporphyrinogen/coproporphyrinogen III oxidase: hemY.
- Heme <=> Heme O. Heme + H2O + trans,trans-Farnesyl diphosphate <=> Heme O + Diphosphate (R07411, EC 2.5.1.141). Catalysed by heme o synthase: cyoE (RI196_02335), cyoE (RI196_11400), cyoE (RI196_12135).
- Heme O <=> Heme A. Heme O + H2O + 2 Acceptor <=> Heme A + 2 Reduced acceptor (R07412, EC 1.17.99.9). Catalysed by heme a synthase: RI196_11405.
- Heme <=> 5-Oxo-delta-bilirubin. Heme + 5 Reduced acceptor + 4 Oxygen <=> 5-Oxo-delta-bilirubin + Fe2+ + Formaldehyde + 5 Acceptor + 4 H2O (R10468, EC 1.14.99.48). Catalysed by heme oxygenase (staphylobilin-producing): RI196_16445, RI196_16515.
- 3-Phospho-D-glycerate <=> 3-Phospho-D-glyceroyl phosphate. ATP + 3-Phospho-D-glycerate <=> ADP + 3-Phospho-D-glyceroyl phosphate (R01512, EC 2.7.2.3). Catalysed by phosphoglycerate kinase: RI196_04105.
- 3-Phospho-D-glycerate <=> 3-Phosphonooxypyruvate. 3-Phospho-D-glycerate + NAD+ <=> 3-Phosphonooxypyruvate + NADH + H+ (R01513, EC 1.1.1.95). Catalysed by D-3-phosphoglycerate dehydrogenase / 2-oxoglutarate reductase: RI196_10145, serA (RI196_11910).
- L-Serine <=> Pyruvate. L-Serine <=> Pyruvate + Ammonia (R00220, EC 4.3.1.19). Catalysed by threonine dehydratase: ilvA (RI196_08220).
- L-Serine <=> O-Phospho-L-serine. O-Phospho-L-serine + H2O <=> L-Serine + Orthophosphate (R00582, EC 3.1.3.3). Catalysed by phosphoserine phosphatase: RI196_01855.
- O-Phospho-L-serine <=> 3-Phosphonooxypyruvate. O-Phospho-L-serine + 2-Oxoglutarate <=> 3-Phosphonooxypyruvate + L-Glutamate (R04173, EC 2.6.1.52). Catalysed by phosphoserine aminotransferase: serC (RI196_14365).
- L-Cystathionine <=> L-Cysteine. L-Cystathionine + H2O <=> L-Cysteine + Ammonia + 2-Oxobutanoate (R01001, EC 4.4.1.1). Catalysed by cystathionine gamma-lyase: RI196_15275.
- L-Cystathionine <=> L-Homocysteine. L-Cystathionine + H2O <=> L-Homocysteine + Ammonia + Pyruvate (R01286, EC 4.4.1.13). Catalysed by cysteine-S-conjugate beta-lyase: metC (RI196_05665); cysteine-S-conjugate beta-lyase: RI196_04565.
- L-Homocysteine <=> L-Methionine. 5-Methyltetrahydrofolate + L-Homocysteine <=> Tetrahydrofolate + L-Methionine (R00946, EC 2.1.1.13). Catalysed by 5-methyltetrahydrofolate--homocysteine methyltransferase: metH (RI196_05305); methionine synthase / methylenetetrahydrofolate reductase (NADH): RI196_05310.
- 2-(2'-Methylthio)ethylmalic acid <=> 3-(2'-Methylthio)ethylmalic acid (R08620, EC 4.2.1.170). Catalysed by 3-isopropylmalate/(R)-2-methylmalate dehydratase large subunit: leuC.
- 2-Oxo-5-methylthiopentanoic acid <=> Homomethionine. 2-Oxo-5-methylthiopentanoic acid + L-Amino acid <=> Homomethionine + 2-Oxo acid (R08622, EC 2.6.1.-). Catalysed by branched-chain amino acid aminotransferase: RI196_01850.
- L-Homocysteine <=> L-Methionine. 5-Methyltetrahydropteroyltri-L-glutamate + L-Homocysteine <=> Tetrahydropteroyltri-L-glutamate + L-Methionine (R04405, EC 2.1.1.14). Catalysed by 5-methyltetrahydropteroyltriglutamate--homocysteine methyltransferase: metE (RI196_17880).
- D-Glycerate <=> 2-Phospho-D-glycerate. D-Glycerate + ATP <=> 2-Phospho-D-glycerate + ADP (R08572, EC 2.7.1.165). Catalysed by glycerate 2-kinase: RI196_03645.
- 2-Phospho-D-glycerate <=> Phosphoenolpyruvate. 2-Phospho-D-glycerate <=> Phosphoenolpyruvate + H2O (R00658, EC 4.2.1.11). Catalysed by enolase 1/2/3: eno (RI196_04120).
- 2-Phospho-D-glycerate <=> 3-Phospho-D-glycerate (R01518, EC 5.4.2.12). Catalysed by 2,3-bisphosphoglycerate-independent phosphoglycerate mutase: gpmI (RI196_04115).
- Ammonia <=> L-Glutamine. L-Glutamine + H2O <=> L-Glutamate + Ammonia (R00256, EC 3.5.1.2, 6.3.5.5). Catalysed by glutaminase: glsA (RI196_15230); carbamoyl-phosphate synthase large subunit: RI196_02855, RI196_05380, carB; carbamoyl-phosphate synthase small subunit: RI196_05375, RI196_11080; phosphoribosylformylglycinamidine synthase subunit PurQ / glutaminase: purQ (RI196_16735).
- L-Proline <=> (S)-1-Pyrroline-5-carboxylate. L-Proline + NAD+ <=> (S)-1-Pyrroline-5-carboxylate + NADH + H+ (R01248, EC 1.5.1.2). Catalysed by pyrroline-5-carboxylate reductase: proC (RI196_12195).
- L-Proline <=> (S)-1-Pyrroline-5-carboxylate. L-Proline + NADP+ <=> (S)-1-Pyrroline-5-carboxylate + NADPH + H+ (R01251, EC 1.5.1.2). Catalysed by pyrroline-5-carboxylate reductase: proC.
- ATP + Glycerol <=> ADP + sn-Glycerol 3-phosphate (R00847, EC 2.7.1.30). Catalysed by glycerol kinase: glpK (RI196_14895).
- Links Glycerol and Glycerone. Glycerol + NAD+ <=> Glycerone + NADH + H+ (R01034, EC 1.1.1.6). Catalysed by glycerol dehydrogenase: RI196_14715; glycerol dehydrogenase: RI196_10265.
- Links D-Glyceraldehyde and D-Glycerate. D-Glyceraldehyde + NAD+ + H2O <=> D-Glycerate + NADH + H+ (R01752, EC 1.2.1.3). Catalysed by aldehyde dehydrogenase (NAD+): RI196_08415, RI196_08625, RI196_09750, RI196_14795.
- Phosphatidate <=> CDP-diacylglycerol. CTP + Phosphatidate <=> Diphosphate + CDP-diacylglycerol (R01799, EC 2.7.7.41). Catalysed by phosphatidate cytidylyltransferase: RI196_10580.
- Phosphatidate <=> 1-Acyl-sn-glycerol 3-phosphate. Phosphatidate + CoA <=> 1-Acyl-sn-glycerol 3-phosphate + Acyl-CoA (R02241, EC 2.3.1.51). Catalysed by 1-acyl-sn-glycerol-3-phosphate acyltransferase: RI196_09625, RI196_11815.
- 1,2-Diacyl-sn-glycerol <=> Phosphatidate. ATP + 1,2-Diacyl-sn-glycerol <=> ADP + Phosphatidate (R02240, EC 2.7.1.107). Catalysed by diacylglycerol kinase (ATP): RI196_15365, RI196_16645.
- ADP <=> ATP. ATP + NDP <=> ADP + Nucleoside triphosphate (R00331, EC 2.7.4.6). Catalysed by nucleoside-diphosphate kinase: ndk (RI196_11710).
- L-Glutamate 5-semialdehyde <=> L-Glutamyl 5-phosphate. L-Glutamate 5-semialdehyde + Orthophosphate + NADP+ <=> L-Glutamyl 5-phosphate + NADPH + H+ (R03313, EC 1.2.1.41). Catalysed by glutamate-5-semialdehyde dehydrogenase: RI196_15185.
- N-Acetyl-L-glutamate 5-semialdehyde <=> N-Acetyl-L-glutamate 5-phosphate. N-Acetyl-L-glutamate 5-semialdehyde + Orthophosphate + NADP+ <=> N-Acetyl-L-glutamate 5-phosphate + NADPH + H+ (R03443, EC 1.2.1.38). Catalysed by N-acetyl-gamma-glutamyl-phosphate reductase: argC (RI196_05355).
- S-Adenosylmethioninamine + Putrescine <=> Spermidine. S-Adenosylmethioninamine + Putrescine <=> 5'-Methylthioadenosine + Spermidine (R01920, EC 2.5.1.16). Catalysed by spermidine synthase: speE (RI196_17695), speE (RI196_17795).
- sn-Glycerol 3-phosphate <=> Glycerone phosphate. sn-Glycerol 3-phosphate + NAD+ <=> Glycerone phosphate + NADH + H+ (R00842, EC 1.1.1.94). Catalysed by glycerol-3-phosphate dehydrogenase (NAD(P)+): RI196_11785.
- sn-Glycerol 3-phosphate <=> Glycerone phosphate. sn-Glycerol 3-phosphate + NADP+ <=> Glycerone phosphate + NADPH + H+ (R00844, EC 1.1.1.94). Catalysed by glycerol-3-phosphate dehydrogenase (NAD(P)+): RI196_11785.
- sn-Glycerol 3-phosphate <=> Glycerone phosphate. sn-Glycerol 3-phosphate + FAD <=> Glycerone phosphate + FADH2 (R00848, EC 1.1.5.3). Catalysed by glycerol-3-phosphate dehydrogenase: RI196_14935.
- sn-Glycerol 3-phosphate <=> 1-Acyl-sn-glycerol 3-phosphate. Acyl phosphate + sn-Glycerol 3-phosphate <=> 1-Acyl-sn-glycerol 3-phosphate + Orthophosphate (R12241, EC 2.3.1.275). Catalysed by acyl phosphate:glycerol-3-phosphate acyltransferase: plsY (RI196_09485).
- D-Ribulose 5-phosphate <=> D-Xylulose 5-phosphate (R01529, EC 5.1.3.1). Catalysed by ribulose-phosphate 3-epimerase: rpe (RI196_01420), rpe (RI196_10945), RI196_18170.
- 2-Polyprenyl-6-methoxy-1,4-benzoquinone <=> 2-Polyprenyl-3-methyl-6-methoxy-1,4-benzoquinone. 2-Polyprenyl-6-methoxy-1,4-benzoquinone + S-Adenosyl-L-methionine <=> 2-Polyprenyl-3-methyl-6-methoxy-1,4-benzoquinone + S-Adenosyl-L-homocysteine (R08774). Catalysed by demethylmenaquinone methyltransferase / 2-methoxy-6-polyprenyl-1,4-benzoquinol methylase: RI196_11720.
- D-Fructose 6-phosphate <=> D-Fructose 1,6-bisphosphate. ATP + D-Fructose 6-phosphate <=> ADP + D-Fructose 1,6-bisphosphate (R00756, EC 2.7.1.11). Catalysed by 6-phosphofructokinase 1: pfkA (RI196_07045), RI196_09200, pfkA (RI196_13870).
- D-Fructose 1,6-bisphosphate <=> Glycerone phosphate + D-Glyceraldehyde 3-phosphate (R01068, EC 4.1.2.13). Catalysed by fructose-bisphosphate aldolase, class II: RI196_02245, RI196_09220, RI196_17645.
- D-Glyceraldehyde 3-phosphate <=> Glycerone phosphate (R01015, EC 5.3.1.1). Catalysed by triosephosphate isomerase (TIM): tpiA (RI196_04110).
- D-Glyceraldehyde 3-phosphate <=> 3-Phospho-D-glyceroyl phosphate. D-Glyceraldehyde 3-phosphate + Orthophosphate + NAD+ <=> 3-Phospho-D-glyceroyl phosphate + NADH + H+ (R01061, EC 1.2.1.12, 1.2.1.59). Catalysed by glyceraldehyde 3-phosphate dehydrogenase (phosphorylating): gap (RI196_04100); glyceraldehyde-3-phosphate dehydrogenase (NAD(P)+) (phosphorylating): RI196_13800.
- D-Glyceraldehyde 3-phosphate <=> 3-Phospho-D-glyceroyl phosphate. D-Glyceraldehyde 3-phosphate + Orthophosphate + NADP+ <=> 3-Phospho-D-glyceroyl phosphate + NADPH + H+ (R01063, EC 1.2.1.59). Catalysed by glyceraldehyde-3-phosphate dehydrogenase (NAD(P)+) (phosphorylating): RI196_13800.
- D-Glyceraldehyde 3-phosphate + D-Fructose 6-phosphate <=> D-Erythrose 4-phosphate + D-Xylulose 5-phosphate. D-Fructose 6-phosphate + D-Glyceraldehyde 3-phosphate <=> D-Erythrose 4-phosphate + D-Xylulose 5-phosphate (R01067, EC 2.2.1.1). Catalysed by transketolase: tkt (RI196_09595), tkt (RI196_10210).
- D-Glyceraldehyde 3-phosphate + Sedoheptulose 7-phosphate <=> D-Xylulose 5-phosphate + D-Ribose 5-phosphate. Sedoheptulose 7-phosphate + D-Glyceraldehyde 3-phosphate <=> D-Ribose 5-phosphate + D-Xylulose 5-phosphate (R01641, EC 2.2.1.1). Catalysed by transketolase: tkt.
- D-Ribose 5-phosphate <=> 5-Phospho-alpha-D-ribose 1-diphosphate. ATP + D-Ribose 5-phosphate <=> AMP + 5-Phospho-alpha-D-ribose 1-diphosphate (R01049, EC 2.7.6.1). Catalysed by ribose-phosphate pyrophosphokinase: RI196_00280.
- D-Ribose 5-phosphate <=> D-Ribulose 5-phosphate (R01056, EC 5.3.1.6). Catalysed by ribose 5-phosphate isomerase B: rpiB (RI196_10230), rpiB (RI196_17560).
- D-Glyceraldehyde 3-phosphate + Sedoheptulose 7-phosphate <=> D-Erythrose 4-phosphate + D-Fructose 6-phosphate. Sedoheptulose 7-phosphate + D-Glyceraldehyde 3-phosphate <=> D-Erythrose 4-phosphate + D-Fructose 6-phosphate (R08575, EC 2.2.1.2). Catalysed by transaldolase: RI196_03100, fsa (RI196_10215), fsa (RI196_17640).
- D-Fructose 6-phosphate <=> D-Fructose 1,6-bisphosphate. D-Fructose 1,6-bisphosphate + H2O <=> D-Fructose 6-phosphate + Orthophosphate (R00762, EC 3.1.3.11). Catalysed by fructose-1,6-bisphosphatase II: glpX (RI196_10225), glpX (RI196_17630).
- 2-Oxoadipate <=> Glutaryl-CoA. 2-Oxoadipate + CoA + NAD+ <=> Glutaryl-CoA + CO2 + NADH + H+ (R01933, EC 1.2.1.-). Catalysed by dihydrolipoyl dehydrogenase: lpdA; 2-oxoglutarate dehydrogenase E2 component (dihydrolipoamide succinyltransferase): odhB.
- Indole <=> L-Tryptophan. L-Serine + Indole <=> L-Tryptophan + H2O (R00674, EC 4.2.1.20). Catalysed by tryptophan synthase alpha chain: trpA; tryptophan synthase beta chain: trpB.
- S-Adenosyl-L-methionine <=> S-Adenosylmethioninamine. S-Adenosyl-L-methionine + H+ <=> S-Adenosylmethioninamine + CO2 (R00178, EC 4.1.1.50). Catalysed by S-adenosylmethionine decarboxylase: speD (RI196_13795).
- 2,3,4,5-Tetrahydrodipicolinate <=> N-Acetyl-L-2-amino-6-oxopimelate. 2,3,4,5-Tetrahydrodipicolinate + Acetyl-CoA + H2O <=> N-Acetyl-L-2-amino-6-oxopimelate + CoA (R04364, EC 2.3.1.89). Catalysed by tetrahydrodipicolinate N-acetyltransferase: dapD (RI196_07245).
- Urea <=> Urea-1-carboxylate. ATP + Urea + HCO3- <=> ADP + Orthophosphate + Urea-1-carboxylate (R00774, EC 6.3.4.6). Catalysed by urea/guanidine carboxylase: uca (RI196_03035).
- Urea-1-carboxylate <=> CO2. Urea-1-carboxylate + H2O <=> 2 CO2 + 2 Ammonia (R00005, EC 3.5.1.54). Catalysed by allophanate hydrolase: atzF (RI196_03040).
- L-Arginine <=> Agmatine. L-Arginine <=> Agmatine + CO2 (R00566, EC 4.1.1.19). Catalysed by arginine decarboxylase: RI196_08075.
- Agmatine <=> Putrescine. Agmatine + H2O <=> Putrescine + Urea (R01157, EC 3.5.3.11). Catalysed by agmatinase: speB (RI196_17690).
- Prephenate <=> 3-(4-Hydroxyphenyl)pyruvate. Prephenate + NAD+ <=> 3-(4-Hydroxyphenyl)pyruvate + CO2 + NADH + H+ (R01728, EC 1.3.1.12). Catalysed by prephenate dehydrogenase: RI196_11650.
- Isocitrate <=> Oxalosuccinate. Isocitrate + NADP+ <=> Oxalosuccinate + NADPH + H+ (R01899, EC 1.1.1.42). Catalysed by isocitrate dehydrogenase: icd (RI196_13850).
- Oxalosuccinate <=> 2-Oxoglutarate. Oxalosuccinate <=> 2-Oxoglutarate + CO2 (R00268, EC 1.1.1.42). Catalysed by isocitrate dehydrogenase: icd.
- (S)-Malate <=> Oxaloacetate. (S)-Malate + Quinone <=> Oxaloacetate + Hydroquinone (R00361, EC 1.1.5.4). Catalysed by malate dehydrogenase (quinone): RI196_16520.
- (S)-Malate <=> Fumarate. (S)-Malate <=> Fumarate + H2O (R01082, EC 4.2.1.2). Catalysed by fumarate hydratase, class I: RI196_15830; fumarate hydratase, class II: fumC (RI196_04170).
- D-Glucose 1-phosphate <=> alpha-D-Glucose 6-phosphate (R00959, EC 5.4.2.2). Catalysed by phosphoglucomutase: RI196_14645.
- alpha-D-Glucose 6-phosphate <=> beta-D-Glucose 6-phosphate (R02739, EC 5.3.1.9). Catalysed by glucose-6-phosphate isomerase: RI196_04600.
- beta-D-Glucose 6-phosphate <=> D-Glucono-1,5-lactone 6-phosphate. beta-D-Glucose 6-phosphate + NADP+ <=> D-Glucono-1,5-lactone 6-phosphate + NADPH + H+ (R02736, EC 1.1.1.363, 1.1.1.49). Catalysed by glucose-6-phosphate 1-dehydrogenase: zwf (RI196_12210).
- D-Glucono-1,5-lactone 6-phosphate <=> 6-Phospho-D-gluconate. D-Glucono-1,5-lactone 6-phosphate + H2O <=> 6-Phospho-D-gluconate (R02035, EC 3.1.1.31). Catalysed by 6-phosphogluconolactonase: RI196_05240.
- 6-Phospho-D-gluconate <=> D-Ribulose 5-phosphate. 6-Phospho-D-gluconate + NADP+ <=> D-Ribulose 5-phosphate + CO2 + NADPH + H+ (R01528, EC 1.1.1.44). Catalysed by 6-phosphogluconate dehydrogenase: gndA (RI196_12295).
- 6-Phospho-D-gluconate <=> D-Ribulose 5-phosphate. 6-Phospho-D-gluconate + NAD+ <=> D-Ribulose 5-phosphate + CO2 + NADH + H+ (R10221, EC 1.1.1.343). Catalysed by 6-phosphogluconate dehydrogenase: gndA.
- beta-D-Glucose 6-phosphate <=> D-Glucono-1,5-lactone 6-phosphate. beta-D-Glucose 6-phosphate + NAD+ <=> D-Glucono-1,5-lactone 6-phosphate + NADH + H+ (R10907, EC 1.1.1.363). Catalysed by glucose-6-phosphate 1-dehydrogenase: zwf.
- alpha-D-Glucose 6-phosphate <=> beta-D-Fructose 6-phosphate (R02740, EC 5.3.1.9). Catalysed by glucose-6-phosphate isomerase: RI196_04600.
- alpha-D-Glucose 6-phosphate <=> D-Fructose 6-phosphate (R13199, EC 5.3.1.9). Catalysed by glucose-6-phosphate isomerase: RI196_04600.
- D-Glucose 1-phosphate <=> D-Glucose 6-phosphate (R08639, EC 5.4.2.2). Catalysed by phosphoglucomutase: RI196_14645.
- D-Glucose 6-phosphate <=> D-Glucose. ATP + D-Glucose <=> ADP + D-Glucose 6-phosphate (R00299, EC 2.7.1.2). Catalysed by glucokinase: RI196_12630.
- D-Gluconic acid <=> 6-Phospho-D-gluconate. ATP + D-Gluconic acid <=> ADP + 6-Phospho-D-gluconate (R01737, EC 2.7.1.12). Catalysed by gluconokinase: gntK (RI196_10050).
- D-Glucose 6-phosphate <=> D-Fructose 6-phosphate (R00771, EC 5.3.1.9). Catalysed by glucose-6-phosphate isomerase: RI196_04600.
- 1D-myo-Inositol 3-phosphate <=> myo-Inositol. 1D-myo-Inositol 3-phosphate + H2O <=> myo-Inositol + Orthophosphate (R01187, EC 3.1.3.25). Catalysed by myo-inositol-1(or 4)-monophosphatase: RI196_01685, RI196_08090.
- myo-Inositol <=> 2,4,6/3,5-Pentahydroxycyclohexanone. myo-Inositol + NAD+ <=> 2,4,6/3,5-Pentahydroxycyclohexanone + NADH + H+ (R01183, EC 1.1.1.18). Catalysed by myo-inositol 2-dehydrogenase / D-chiro-inositol 1-dehydrogenase: iolG (RI196_02240).
- L-Homoserine <=> O-Succinyl-L-homoserine. Succinyl-CoA + L-Homoserine <=> CoA + O-Succinyl-L-homoserine (R01777, EC 2.3.1.46). Catalysed by homoserine O-succinyltransferase/O-acetyltransferase: metA (RI196_08180).
- O-Succinyl-L-homoserine <=> Succinate + L-Cystathionine. O-Succinyl-L-homoserine + L-Cysteine <=> L-Cystathionine + Succinate (R03260, EC 2.5.1.48). Catalysed by cystathionine gamma-synthase: RI196_05660.
- Succinate <=> Succinyl-CoA. ATP + Succinate + CoA <=> ADP + Orthophosphate + Succinyl-CoA (R00405, EC 6.2.1.5). Catalysed by succinyl-CoA synthetase alpha subunit: sucD (RI196_10805); succinyl-CoA synthetase beta subunit: sucC (RI196_10810).
- Succinate <=> Fumarate. Quinone + Succinate <=> Hydroquinone + Fumarate (R02164, EC 1.3.5.1). Catalysed by succinate dehydrogenase flavoprotein subunit: sdhA (RI196_13630); succinate dehydrogenase iron-sulfur subunit: sdhB (RI196_13625); succinate dehydrogenase cytochrome b subunit: RI196_13635.
- Succinate <=> Succinyl-CoA. Succinyl-CoA + Acetate <=> Acetyl-CoA + Succinate (R10343, EC 2.8.3.18). Catalysed by succinyl-CoA:acetate CoA-transferase: RI196_03635.
- L-Threonine <=> 2-Oxobutanoate. L-Threonine <=> 2-Oxobutanoate + Ammonia (R00996, EC 4.3.1.19). Catalysed by threonine dehydratase: ilvA.
- Fe-coproporphyrin III <=> Coproporphyrin III. Fe-coproporphyrin III + 2 H+ <=> Coproporphyrin III + Fe2+ (R11329, EC 4.99.1.9). Catalysed by protoporphyrin/coproporphyrin ferrochelatase: hemH.
- Aminofructose 6-phosphate <=> Iminoerythrose 4-phosphate. Aminofructose 6-phosphate + D-Ribose 5-phosphate <=> Iminoerythrose 4-phosphate + Sedoheptulose 7-phosphate (R06590, EC 2.2.1.1). Catalysed by transketolase: tkt.
- AMP <=> ADP. ATP + AMP <=> 2 ADP (R00127, EC 2.7.4.3). Catalysed by adenylate kinase: RI196_00865.
- IMP <=> 1-(5'-Phosphoribosyl)-5-formamido-4-imidazolecarboxamide. IMP + H2O <=> 1-(5'-Phosphoribosyl)-5-formamido-4-imidazolecarboxamide (R01127, EC 3.5.4.10). Catalysed by phosphoribosylaminoimidazolecarboxamide formyltransferase / IMP cyclohydrolase: purH (RI196_16710).
- IMP <=> Xanthosine 5'-phosphate. IMP + NAD+ + H2O <=> Xanthosine 5'-phosphate + NADH + H+ (R01130, EC 1.1.1.205). Catalysed by IMP dehydrogenase: guaB (RI196_00070).
- Xanthosine 5'-phosphate <=> Xanthine. Xanthosine 5'-phosphate + Diphosphate <=> Xanthine + 5-Phospho-alpha-D-ribose 1-diphosphate (R02142, EC 2.4.2.8). Catalysed by hypoxanthine phosphoribosyltransferase: hpt (RI196_00375).
- Xanthosine 5'-phosphate <=> Xanthosine. Xanthosine 5'-phosphate + H2O <=> Xanthosine + Orthophosphate (R02719, EC 3.1.3.5). Catalysed by 5'/3'-nucleotidase: surE (RI196_02370).
- Xanthosine <=> Xanthine. Xanthosine + Orthophosphate <=> Xanthine + alpha-D-Ribose 1-phosphate (R02297, EC 2.4.2.1). Catalysed by purine-nucleoside phosphorylase: RI196_12080; purine-nucleoside phosphorylase: deoD (RI196_08320).
- L-Asparagine <=> L-Aspartate. L-Asparagine + H2O <=> L-Aspartate + Ammonia (R00485, EC 3.5.1.1). Catalysed by L-asparaginase: RI196_11850.
- Sulfate <=> Adenylyl sulfate. ATP + Sulfate <=> Diphosphate + Adenylyl sulfate (R00529, EC 2.7.7.4). Catalysed by sulfate adenylyltransferase: sat (RI196_11045).
- L-Asparagine <=> L-Aspartate. ATP + L-Aspartate + L-Glutamine + H2O <=> AMP + Diphosphate + L-Asparagine + L-Glutamate (R00578, EC 6.3.5.4). Catalysed by asparagine synthase (glutamine-hydrolysing): asnB (RI196_05225).
- (S)-Lactate <=> Pyruvate. (S)-Lactate + NAD+ <=> Pyruvate + NADH + H+ (R00703, EC 1.1.1.27). Catalysed by L-lactate dehydrogenase: RI196_18255.
- Ethanol <=> Acetaldehyde. Ethanol + NAD+ <=> Acetaldehyde + NADH + H+ (R00754, EC 1.1.1.1). Catalysed by alcohol dehydrogenase, propanol-preferring: adhP (RI196_14790).
- 5-Phosphoribosylamine <=> 5-Phospho-alpha-D-ribose 1-diphosphate. 5-Phosphoribosylamine + Diphosphate + L-Glutamate <=> L-Glutamine + 5-Phospho-alpha-D-ribose 1-diphosphate + H2O (R01072, EC 2.4.2.14). Catalysed by amidophosphoribosyltransferase: purF (RI196_16725).
- L-Leucine <=> 4-Methyl-2-oxopentanoate. L-Leucine + 2-Oxoglutarate <=> 4-Methyl-2-oxopentanoate + L-Glutamate (R01090, EC 2.6.1.42). Catalysed by branched-chain amino acid aminotransferase: RI196_01850.
- Butanoyl-CoA <=> Crotonoyl-CoA. Butanoyl-CoA + FAD <=> FADH2 + Crotonoyl-CoA (R01175, EC 1.3.8.7). Catalysed by acyl-CoA dehydrogenase: RI196_07410.
- alpha-D-Glucose <=> beta-D-Glucose (R01602, EC 5.1.3.3). Catalysed by aldose 1-epimerase: RI196_17185.
- beta-D-Glucose <=> beta-D-Glucose 6-phosphate. ATP + beta-D-Glucose <=> ADP + beta-D-Glucose 6-phosphate (R01600, EC 2.7.1.2). Catalysed by glucokinase: RI196_12630.
- Apo-[acyl-carrier protein] <=> Acyl-carrier protein. CoA + Apo-[acyl-carrier protein] <=> Adenosine 3',5'-bisphosphate + Acyl-carrier protein (R01625, EC 2.7.8.7). Catalysed by holo-[acyl-carrier protein] synthase: acpS (RI196_01895).
- alpha-D-Glucose <=> alpha-D-Glucose 6-phosphate. ATP + alpha-D-Glucose <=> ADP + alpha-D-Glucose 6-phosphate (R01786, EC 2.7.1.2). Catalysed by glucokinase: RI196_12630.
- N-Acetylornithine <=> N-Acetyl-L-glutamate 5-semialdehyde. N-Acetylornithine + 2-Oxoglutarate <=> N-Acetyl-L-glutamate 5-semialdehyde + L-Glutamate (R02283, EC 2.6.1.11). Catalysed by acetylornithine/N-succinyldiaminopimelate aminotransferase: RI196_05370.
- N6-Acetyl-LL-2,6-diaminoheptanedioate <=> LL-2,6-Diaminoheptanedioate. N6-Acetyl-LL-2,6-diaminoheptanedioate + H2O <=> Acetate + LL-2,6-Diaminoheptanedioate (R02733, EC 3.5.1.47). Catalysed by N-acetyldiaminopimelate deacetylase: RI196_07250.
- (R,R)-Butane-2,3-diol <=> (R)-Acetoin. (R,R)-Butane-2,3-diol + NAD+ <=> (R)-Acetoin + NADH + H+ (R02946, EC 1.1.1.4). Catalysed by (R,R)-butanediol dehydrogenase / meso-butanediol dehydrogenase / diacetyl reductase: RI196_15380.
- (S)-3-Hydroxybutanoyl-CoA <=> Crotonoyl-CoA. (S)-3-Hydroxybutanoyl-CoA <=> Crotonoyl-CoA + H2O (R03026, EC 4.2.1.150). Catalysed by short-chain-enoyl-CoA hydratase: RI196_03285, RI196_09170.
- (S)-2-Methylbutanoyl-CoA <=> 2-Methylbut-2-enoyl-CoA. (S)-2-Methylbutanoyl-CoA + Acceptor <=> 2-Methylbut-2-enoyl-CoA + Reduced acceptor (R03172, EC 1.3.8.7). Catalysed by acyl-CoA dehydrogenase: RI196_07410.
- Links (S)-2-Methylbutanoyl-CoA and CoA. (S)-2-Methylbutanoyl-CoA + Enzyme N6-(dihydrolipoyl)lysine <=> CoA + [Dihydrolipoyllysine-residue (2-methylpropanoyl)transferase] S-(2-methylbutanoyl)dihydrolipoyllysine (R03174, EC 2.3.1.168). Catalysed by 2-oxoisovalerate dehydrogenase E2 component (dihydrolipoyl transacylase): RI196_12340.
- 5-Phosphoribosylamine <=> 5'-Phosphoribosylglycinamide. ATP + 5-Phosphoribosylamine + Glycine <=> ADP + Orthophosphate + 5'-Phosphoribosylglycinamide (R04144, EC 6.3.4.13). Catalysed by phosphoribosylamine---glycine ligase: purD (RI196_16705).
- 5'-Phosphoribosylglycinamide <=> 5'-Phosphoribosyl-N-formylglycinamide. 10-Formyltetrahydrofolate + 5'-Phosphoribosylglycinamide <=> Tetrahydrofolate + 5'-Phosphoribosyl-N-formylglycinamide (R04325, EC 2.1.2.2). Catalysed by phosphoribosylglycinamide formyltransferase 1: purN (RI196_16715).
- 5'-Phosphoribosyl-N-formylglycinamide <=> 2-(Formamido)-N1-(5'-phosphoribosyl)acetamidine. ATP + 5'-Phosphoribosyl-N-formylglycinamide + L-Glutamine + H2O <=> ADP + Orthophosphate + 2-(Formamido)-N1-(5'-phosphoribosyl)acetamidine + L-Glutamate (R04463, EC 6.3.5.3). Catalysed by phosphoribosylformylglycinamidine synthase subunit PurS: purS (RI196_16740); phosphoribosylformylglycinamidine synthase subunit PurQ / glutaminase: purQ; phosphoribosylformylglycinamidine synthase subunit PurL: purL (RI196_16730).
- 2-(Formamido)-N1-(5'-phosphoribosyl)acetamidine <=> Aminoimidazole ribotide. ATP + 2-(Formamido)-N1-(5'-phosphoribosyl)acetamidine <=> ADP + Orthophosphate + Aminoimidazole ribotide (R04208, EC 6.3.3.1). Catalysed by phosphoribosylformylglycinamidine cyclo-ligase: purM (RI196_16720).
- Aminoimidazole ribotide <=> 5-Carboxyamino-1-(5-phospho-D-ribosyl)imidazole. ATP + Aminoimidazole ribotide + HCO3- <=> ADP + Orthophosphate + 5-Carboxyamino-1-(5-phospho-D-ribosyl)imidazole (R07404, EC 6.3.4.18). Catalysed by 5-(carboxyamino)imidazole ribonucleotide synthase: purK (RI196_16755).
- 5-Carboxyamino-1-(5-phospho-D-ribosyl)imidazole <=> 1-(5-Phospho-D-ribosyl)-5-amino-4-imidazolecarboxylate (R07405, EC 5.4.99.18). Catalysed by 5-(carboxyamino)imidazole ribonucleotide mutase: purE (RI196_16760).
- 1-(5-Phospho-D-ribosyl)-5-amino-4-imidazolecarboxylate <=> 1-(5'-Phosphoribosyl)-5-amino-4-(N-succinocarboxamide)-imidazole. ATP + 1-(5-Phospho-D-ribosyl)-5-amino-4-imidazolecarboxylate + L-Aspartate <=> ADP + Orthophosphate + 1-(5'-Phosphoribosyl)-5-amino-4-(N-succinocarboxamide)-imidazole (R04591, EC 6.3.2.6). Catalysed by phosphoribosylaminoimidazole-succinocarboxamide synthase: RI196_16745.
- 1-(5'-Phosphoribosyl)-5-amino-4-(N-succinocarboxamide)-imidazole <=> 1-(5'-Phosphoribosyl)-5-amino-4-imidazolecarboxamide. 1-(5'-Phosphoribosyl)-5-amino-4-(N-succinocarboxamide)-imidazole <=> Fumarate + 1-(5'-Phosphoribosyl)-5-amino-4-imidazolecarboxamide (R04559, EC 4.3.2.2). Catalysed by adenylosuccinate lyase: purB (RI196_16750).
- 1-(5'-Phosphoribosyl)-5-amino-4-imidazolecarboxamide <=> 1-(5'-Phosphoribosyl)-5-formamido-4-imidazolecarboxamide. 10-Formyltetrahydrofolate + 1-(5'-Phosphoribosyl)-5-amino-4-imidazolecarboxamide <=> Tetrahydrofolate + 1-(5'-Phosphoribosyl)-5-formamido-4-imidazolecarboxamide (R04560, EC 2.1.2.3). Catalysed by phosphoribosylaminoimidazolecarboxamide formyltransferase / IMP cyclohydrolase: purH.
- N6-Acetyl-LL-2,6-diaminoheptanedioate <=> N-Acetyl-L-2-amino-6-oxopimelate. N6-Acetyl-LL-2,6-diaminoheptanedioate + 2-Oxoglutarate <=> N-Acetyl-L-2-amino-6-oxopimelate + L-Glutamate (R04467, EC 2.6.1.-). Catalysed by aminotransferase: RI196_07120.
- 2-Octaprenyl-6-methoxy-1,4-benzoquinone <=> 2-Octaprenyl-3-methyl-6-methoxy-1,4-benzoquinone. 2-Octaprenyl-6-methoxy-1,4-benzoquinone + S-Adenosyl-L-methionine <=> 2-Octaprenyl-3-methyl-6-methoxy-1,4-benzoquinone + S-Adenosyl-L-homocysteine (R04990). Catalysed by demethylmenaquinone methyltransferase / 2-methoxy-6-polyprenyl-1,4-benzoquinol methylase: RI196_11720.
- meso-2,3-Butanediol <=> (S)-Acetoin. meso-2,3-Butanediol + NAD+ <=> (S)-Acetoin + NADH + H+ (R10504, EC 1.1.1.-). Catalysed by (R,R)-butanediol dehydrogenase / meso-butanediol dehydrogenase / diacetyl reductase: RI196_15380.
- Links Sinigrin and Sinigrin-6-phosphate. Sinigrin + Protein N(pi)-phospho-L-histidine <=> Sinigrin-6-phosphate + Protein histidine (R13791, EC 2.7.1.-). Catalysed by beta-glucoside PTS system EIICBA component: RI196_03000.
- UDP-glucose <=> D-Glucose 1-phosphate. UTP + D-Glucose 1-phosphate <=> Diphosphate + UDP-glucose (R00289, EC 2.7.7.9). Catalysed by UTP--glucose-1-phosphate uridylyltransferase: galU (RI196_17335).
- D-Fructose <=> D-Fructose 6-phosphate. ATP + D-Fructose <=> ADP + D-Fructose 6-phosphate (R00760, EC 2.7.1.4). Catalysed by fructokinase: RI196_03450, RI196_05845.
- Sucrose <=> D-Fructose. Sucrose + H2O <=> D-Fructose + D-Glucose (R00801, EC 3.2.1.26). Catalysed by beta-fructofuranosidase: RI196_05840.
- (S)-3-Methyl-2-oxopentanoic acid + Enzyme N6-(lipoyl)lysine <=> [Dihydrolipoyllysine-residue (2-methylpropanoyl)transferase] S-(2-methylbutanoyl)dihydrolipoyllysine + CO2 (R04225, EC 1.2.4.4). Catalysed by 2-oxoisovalerate dehydrogenase E1 component subunit alpha: RI196_12350; 2-oxoisovalerate dehydrogenase E1 component subunit beta: RI196_12345.
- Enzyme N6-(dihydrolipoyl)lysine + NAD+ <=> Enzyme N6-(lipoyl)lysine + NADH + H+ (R07618, EC 1.8.1.4). Catalysed by dihydrolipoyl dehydrogenase: lpdA.
- Sinigrin-6-phosphate + H2O <=> Allyl isothiocyanate + Sulfate + D-Glucose 6-phosphate (R13792, EC 3.2.1.86). Catalysed by 6-phospho-beta-glucosidase: ascB (RI196_02990), RI196_02995.

## Other genes on the map
- plsX (RI196_10910): phosphate acyltransferase PlsX [K03621; EC 2.3.1.274]

## Modules complete in this genome
- Valine/isoleucine biosynthesis, pyruvate => valine / 2-oxobutanoate => isoleucine (M00019)
- Cysteine biosynthesis, serine => cysteine (M00021)
- Shikimate pathway, phosphoenolpyruvate + erythrose-4P => chorismate (M00022)
- Riboflavin biosynthesis, plants and bacteria, GTP => riboflavin/FMN/FAD (M00125)
- Histidine biosynthesis, PRPP => histidine (M00026)
- Glyoxylate cycle (M00012)
- Pantothenate biosynthesis, valine/L-aspartate => pantothenate (M00119)
- Threonine biosynthesis, aspartate => homoserine => threonine (M00018)
- Leucine biosynthesis, 2-oxoisovalerate => 2-oxoisocaproate (M00432)
- Siroheme biosynthesis, glutamyl-tRNA => siroheme (M00846)
- dTDP-L-Rha biosynthesis, Glc-1P => dTDP-L-Rha (M00793)

## Related pathways
- Glycolysis / Gluconeogenesis; Citrate cycle (TCA cycle); Pentose phosphate pathway; Ascorbate and aldarate metabolism; Ubiquinone and other terpenoid-quinone biosynthesis; Arginine biosynthesis; Purine metabolism; Alanine, aspartate and glutamate metabolism; Glycine, serine and threonine metabolism; Monobactam biosynthesis; Cysteine and methionine metabolism; Valine, leucine and isoleucine degradation; Valine, leucine and isoleucine biosynthesis; Lysine biosynthesis; Carbapenem biosynthesis; Histidine metabolism; Tryptophan metabolism; Phenylalanine, tyrosine and tryptophan biosynthesis; Novobiocin biosynthesis; Cyanoamino acid metabolism; Starch and sucrose metabolism; Streptomycin biosynthesis; Polyketide sugar unit biosynthesis; Acarbose and validamycin biosynthesis; Glycerophospholipid metabolism; alpha-Linolenic acid metabolism; Glyoxylate and dicarboxylate metabolism; Butanoate metabolism; Riboflavin metabolism; Pantothenate and CoA biosynthesis; Porphyrin metabolism; Terpenoid backbone biosynthesis; Biosynthesis of various plant secondary metabolites
